Nicotinate and nicotinamide metabolism in Lacticaseibacillus paracasei NRIC 0644
Subsystem of Lactobacillus paracasei NRIC 0644 (Tjmoutinho/Lactobacillus), a genome-scale metabolic model of Lacticaseibacillus paracasei NRIC 0644. It holds 10 reactions and 11 genes.
The model file names no subsystems; reactions are grouped by the subsystem or pathway that their identifiers have in BiGG, VMH, KEGG or MetaCyc, so a group may be only a fragment of its pathway.

reaction | equation | compartment | EC | gene rule | PMID
N-Ribosylnicotinamide:orthophosphate ribosyltransferase | Phosphate + N-Ribosylnicotinamide <-> H+ + Nicotinamide + Ribose 1-phosphate | cytosol | 2.4.2.1 | 1435038_._3_._peg_._205 or 1435038_._3_._peg_._3910 | -
Nicotinamide amidohydrolase | H2O + Nicotinamide -> NH3 + Niacin | cytosol | 3.5.1.19, 3.5.1.4 | 1435038_._3_._peg_._3318 | -
Nicotinate D-ribonucleoside:orthophosphate ribosyltransferase | Phosphate + Nicotinate D-ribonucleoside <-> H+ + Niacin + Ribose 1-phosphate | cytosol | 2.4.2.1 | 1435038_._3_._peg_._205 or 1435038_._3_._peg_._3910 | -
Nicotinate D-ribonucleotide:diphosphate phosphoribosyltransferase | PPi + Nicotinate ribonucleotide <-> PRPP + Niacin | cytosol | 2.4.2.11 | 1435038_._3_._peg_._1504 or 1435038_._3_._peg_._3317 | -
Nicotinate-nucleotide:pyrophosphate phosphoribosyltransferase (carboxylating) | H+ + PRPP + Quinolinate -> CO2 + PPi + Nicotinate ribonucleotide | cytosol | 2.4.2.19 | 1435038_._3_._peg_._2892 or 1435038_._3_._peg_._653 | -
ATP:nicotinamide-nucleotide adenylyltransferase | ATP + Nicotinate ribonucleotide <-> PPi + Deamido-NAD | cytosol | 2.7.7.1, 2.7.7.18 | 1435038_._3_._peg_._1623 or 1435038_._3_._peg_._1623 | -
deamido-NAD+:ammonia ligase (AMP-forming) | ATP + NH3 + Deamido-NAD -> NAD + PPi + AMP + 2 H+ | cytosol | 6.3.1.5, 6.3.5.1 | 1435038_._3_._peg_._1502 | -
ATP:N-ribosylnicotinamide 5'-phosphotransferase | ATP + N-Ribosylnicotinamide <-> ADP + H+ + Nicotinamide ribonucleotide | cytosol | 2.7.1.22 | 1435038_._3_._peg_._3452 | -
ATP:nicotinamide-nucleotide adenylyltransferase | ATP + Nicotinamide ribonucleotide <-> NAD + PPi | cytosol | 2.7.7.1, 2.7.7.18 | 1435038_._3_._peg_._1623 | -
ATP:NAD+ 2'-phosphotransferase | ATP + NAD <-> NADP + ADP + H+ | cytosol | 2.7.1.23 | 1435038_._3_._peg_._3169 | -